A KEGG organism pathway
Organism: Flavobacterium psychrophilum CSF259-93 (Prokaryotes > Bacteria > Bacteroidota > Flavobacterium)
Genes are placed on KEGG's reference pathway by orthology. The organism may not use every step.

## Reaction sequence 1
(1) D-Fructose 6-phosphate + D-Glyceraldehyde 3-phosphate <=> D-Erythrose 4-phosphate + D-Xylulose 5-phosphate (R01067, EC 2.2.1.1). Catalysed by transketolase: FPSM_01638, FPSM_01639.
(2) D-Erythrose 4-phosphate + D-Fructose 6-phosphate <=> Sedoheptulose 7-phosphate + D-Glyceraldehyde 3-phosphate. Sedoheptulose 7-phosphate + D-Glyceraldehyde 3-phosphate <=> D-Erythrose 4-phosphate + D-Fructose 6-phosphate (R08575, EC 2.2.1.2). Catalysed by transaldolase: FPSM_01448.
(3) Sedoheptulose 7-phosphate + D-Glyceraldehyde 3-phosphate <=> D-Ribose 5-phosphate + D-Xylulose 5-phosphate (R01641, EC 2.2.1.1). Catalysed by transketolase: FPSM_01638, FPSM_01639.
(4) D-Xylulose 5-phosphate <=> D-Ribulose 5-phosphate. D-Ribulose 5-phosphate <=> D-Xylulose 5-phosphate (R01529, EC 5.1.3.1). Catalysed by ribulose-phosphate 3-epimerase: FPSM_00740.
(5) D-Ribulose 5-phosphate <=> D-Ribose 5-phosphate. D-Ribose 5-phosphate <=> D-Ribulose 5-phosphate (R01056, EC 5.3.1.6). Catalysed by ribose 5-phosphate isomerase B: FPSM_02624.

## Reaction sequence 2 (genes listed for only part of it)
(1) CO2 + D-Ribulose 1,5-bisphosphate <=> 3-Phospho-D-glycerate. Reaction R00024. No gene is listed for this step.
(2) 3-Phospho-D-glycerate <=> 3-Phospho-D-glyceroyl phosphate. ATP + 3-Phospho-D-glycerate <=> ADP + 3-Phospho-D-glyceroyl phosphate (R01512, EC 2.7.2.3). Catalysed by phosphoglycerate kinase: FPSM_00019.
(3) 3-Phospho-D-glyceroyl phosphate <=> D-Glyceraldehyde 3-phosphate. D-Glyceraldehyde 3-phosphate + Orthophosphate + NAD+ <=> 3-Phospho-D-glyceroyl phosphate + NADH + H+ (R01061, EC 1.2.1.12). Catalysed by glyceraldehyde 3-phosphate dehydrogenase (phosphorylating): FPSM_01199, FPSM_01937, FPSM_02127.
(4) D-Glyceraldehyde 3-phosphate <=> Glycerone phosphate (R01015, EC 5.3.1.1). Catalysed by triosephosphate isomerase (TIM): FPSM_01900.
(5) D-Glyceraldehyde 3-phosphate + Glycerone phosphate <=> D-Fructose 1,6-bisphosphate. D-Fructose 1,6-bisphosphate <=> Glycerone phosphate + D-Glyceraldehyde 3-phosphate (R01068, EC 4.1.2.13). Catalysed by fructose-bisphosphate aldolase, class II: FPSM_00359.
(6) D-Fructose 1,6-bisphosphate <=> D-Fructose 6-phosphate. D-Fructose 1,6-bisphosphate + H2O <=> D-Fructose 6-phosphate + Orthophosphate (R00762, EC 3.1.3.11). Catalysed by fructose-1,6-bisphosphatase I: FPSM_00334.
(7) D-Fructose 6-phosphate + D-Glyceraldehyde 3-phosphate <=> D-Erythrose 4-phosphate + D-Xylulose 5-phosphate. Reaction R01067 (FPSM_01638, FPSM_01639), as in step 1 of reaction sequence 1.
(8) D-Erythrose 4-phosphate + Glycerone phosphate <=> Sedoheptulose 1,7-bisphosphate. Sedoheptulose 1,7-bisphosphate <=> Glycerone phosphate + D-Erythrose 4-phosphate (R01829, EC 4.1.2.13). Catalysed by fructose-bisphosphate aldolase, class II: FPSM_00359.
(9) From the product of step 7: D-Erythrose 4-phosphate + D-Fructose 6-phosphate <=> Sedoheptulose 7-phosphate + D-Glyceraldehyde 3-phosphate. Reaction R08575 (FPSM_01448), as in step 2 of reaction sequence 1.
(10) From the product of step 8: Sedoheptulose 1,7-bisphosphate <=> Sedoheptulose 7-phosphate. Reaction R01845. No gene is listed for this step.
(11) Sedoheptulose 7-phosphate + D-Glyceraldehyde 3-phosphate <=> D-Ribose 5-phosphate + D-Xylulose 5-phosphate. Reaction R01641 (FPSM_01638, FPSM_01639), as in step 3 of reaction sequence 1.
(12) D-Ribose 5-phosphate <=> D-Ribulose 5-phosphate. Reaction R01056 (FPSM_02624), as in step 5 of reaction sequence 1.
(13) From the product of step 11: D-Xylulose 5-phosphate <=> D-Ribulose 5-phosphate. Reaction R01529 (FPSM_00740), as in step 4 of reaction sequence 1.
(14) D-Ribulose 5-phosphate <=> D-Ribulose 1,5-bisphosphate. Reaction R01523. No gene is listed for this step.

## Reaction sequence 3 (genes listed for only part of it)
(1) beta-D-Glucose 6-phosphate <=> D-Glucono-1,5-lactone 6-phosphate. Reaction R02736 or R10907. No gene is listed for this step.
(2) D-Glucono-1,5-lactone 6-phosphate <=> 6-Phospho-D-gluconate. Reaction R02035. No gene is listed for this step.
(3) 6-Phospho-D-gluconate <=> D-Ribulose 5-phosphate. Reaction R01528 or R10221. No gene is listed for this step.
(4) D-Ribulose 5-phosphate <=> D-Xylulose 5-phosphate. Reaction R01529 (FPSM_00740), as in step 4 of reaction sequence 1.
(5) From the product of step 3: D-Ribulose 5-phosphate <=> D-Ribose 5-phosphate. Reaction R01056 (FPSM_02624), as in step 5 of reaction sequence 1.
(6) D-Ribose 5-phosphate + D-Xylulose 5-phosphate <=> Sedoheptulose 7-phosphate + D-Glyceraldehyde 3-phosphate. Reaction R01641 (FPSM_01638, FPSM_01639), as in step 3 of reaction sequence 1.
(7) Sedoheptulose 7-phosphate + D-Glyceraldehyde 3-phosphate <=> D-Erythrose 4-phosphate + D-Fructose 6-phosphate. Reaction R08575 (FPSM_01448), as in step 2 of reaction sequence 1.
(8) D-Erythrose 4-phosphate + D-Xylulose 5-phosphate <=> D-Fructose 6-phosphate + D-Glyceraldehyde 3-phosphate. Reaction R01067 (FPSM_01638, FPSM_01639), as in step 1 of reaction sequence 1.
(9) D-Fructose 6-phosphate <=> alpha-D-Glucose 6-phosphate. alpha-D-Glucose 6-phosphate <=> D-Fructose 6-phosphate (R13199, EC 5.3.1.9). Catalysed by glucose-6-phosphate isomerase: FPSM_00154.
(10) alpha-D-Glucose 6-phosphate <=> beta-D-Glucose 6-phosphate (R02739, EC 5.3.1.9). Catalysed by glucose-6-phosphate isomerase: FPSM_00154.

## Reaction sequence 4 (genes listed for only part of it)
(1) Oxaloacetate + Propanoyl-CoA <=> 2-Methylcitrate. Reaction R00931. No gene is listed for this step.
(2) 2-Methylcitrate <=> 2-Methyl-trans-aconitate. Reaction R11263. No gene is listed for this step.
(3) 2-Methyl-trans-aconitate <=> (Z)-But-2-ene-1,2,3-tricarboxylate. Reaction R11264. No gene is listed for this step.
(4) (Z)-But-2-ene-1,2,3-tricarboxylate <=> (2S,3R)-3-Hydroxybutane-1,2,3-tricarboxylate. (2S,3R)-3-Hydroxybutane-1,2,3-tricarboxylate <=> (Z)-But-2-ene-1,2,3-tricarboxylate + H2O (R04425, EC 4.2.1.99). Catalysed by aconitate hydratase A / 2-methylisocitrate dehydratase: FPSM_02076.
(5) (2S,3R)-3-Hydroxybutane-1,2,3-tricarboxylate <=> Succinate. Reaction R00409. No gene is listed for this step.
(6) Succinate <=> Fumarate. Quinone + Succinate <=> Hydroquinone + Fumarate (R02164, EC 1.3.5.1). Catalysed by succinate dehydrogenase flavoprotein subunit: FPSM_00096; succinate dehydrogenase iron-sulfur subunit: FPSM_00098; succinate dehydrogenase cytochrome b subunit: FPSM_00095.
(7) Fumarate <=> (S)-Malate. (S)-Malate <=> Fumarate + H2O (R01082, EC 4.2.1.2). Catalysed by fumarate hydratase, class II: FPSM_01207.
(8) (S)-Malate <=> Oxaloacetate. (S)-Malate + NAD+ <=> Oxaloacetate + NADH + H+ (R00342, EC 1.1.1.37). Catalysed by malate dehydrogenase: FPSM_01809. Alternatively: (S)-Malate + Quinone <=> Oxaloacetate + Hydroquinone (R00361, EC 1.1.5.4). Catalysed by malate dehydrogenase (quinone): FPSM_01053.

## Further reactions
* Acetyl-CoA <=> Malonyl-CoA. ATP + Acetyl-CoA + HCO3- <=> ADP + Orthophosphate + Malonyl-CoA (R00742, EC 6.4.1.2). Catalysed by acetyl-CoA carboxylase, biotin carboxylase subunit: FPSM_02506; acetyl-CoA carboxylase carboxyl transferase subunit alpha: FPSM_01719; acetyl-CoA carboxylase carboxyl transferase subunit beta: FPSM_00358; acetyl-CoA carboxylase biotin carboxyl carrier protein: FPSM_02507.
* (S)-Methylmalonyl-CoA <=> (R)-Methylmalonyl-CoA. (R)-Methylmalonyl-CoA <=> (S)-Methylmalonyl-CoA (R02765, EC 5.1.99.1). Catalysed by methylmalonyl-CoA/ethylmalonyl-CoA epimerase: FPSM_00262.
* (R)-Methylmalonyl-CoA <=> Succinyl-CoA (R00833, EC 5.4.99.2). Catalysed by methylmalonyl-CoA mutase: FPSM_02034, FPSM_02036.
* (S)-3-Hydroxybutanoyl-CoA <=> Acetoacetyl-CoA. (S)-3-Hydroxybutanoyl-CoA + NAD+ <=> Acetoacetyl-CoA + NADH + H+ (R01975, EC 1.1.1.35). Catalysed by 3-hydroxyacyl-CoA dehydrogenase: FPSM_01082.
* Acetoacetyl-CoA <=> Acetyl-CoA. 2 Acetyl-CoA <=> CoA + Acetoacetyl-CoA (R00238, EC 2.3.1.16, 2.3.1.9). Catalysed by acetyl-CoA C-acetyltransferase: FPSM_01228, FPSM_01545; acetyl-CoA acyltransferase: FPSM_01080.
* Succinate <=> Succinyl-CoA. ATP + Succinate + CoA <=> ADP + Orthophosphate + Succinyl-CoA (R00405, EC 6.2.1.5). Catalysed by succinyl-CoA synthetase alpha subunit: FPSM_01372; succinyl-CoA synthetase beta subunit: FPSM_01309.
* 2-Oxoglutarate <=> Isocitrate. Isocitrate + NADP+ <=> 2-Oxoglutarate + CO2 + NADPH + H+ (R00267, EC 1.1.1.42). Catalysed by isocitrate dehydrogenase: FPSM_00928.
* Isocitrate <=> cis-Aconitate. Isocitrate <=> cis-Aconitate + H2O (R01900, EC 4.2.1.3). Catalysed by aconitate hydratase A / 2-methylisocitrate dehydratase: FPSM_02076.
* cis-Aconitate <=> Citrate. Citrate <=> cis-Aconitate + H2O (R01325, EC 4.2.1.3). Catalysed by aconitate hydratase A / 2-methylisocitrate dehydratase: FPSM_02076.
* (2S)-Ethylmalonyl-CoA <=> (2R)-Ethylmalonyl-CoA (R09979, EC 5.1.99.1). Catalysed by methylmalonyl-CoA/ethylmalonyl-CoA epimerase: FPSM_00262.
* Oxaloacetate + Acetyl-CoA <=> Citrate. Citrate + CoA <=> Acetyl-CoA + H2O + Oxaloacetate (R00351, EC 2.3.3.1). Catalysed by citrate synthase: FPSM_02219.
* Isocitrate <=> Oxalosuccinate. Isocitrate + NADP+ <=> Oxalosuccinate + NADPH + H+ (R01899, EC 1.1.1.42). Catalysed by isocitrate dehydrogenase: FPSM_00928.
* Oxalosuccinate <=> 2-Oxoglutarate. Oxalosuccinate <=> 2-Oxoglutarate + CO2 (R00268, EC 1.1.1.42). Catalysed by isocitrate dehydrogenase: FPSM_00928.
* 2-Oxoglutarate <=> L-Glutamate. L-Glutamate + NADP+ + H2O <=> 2-Oxoglutarate + Ammonia + NADPH + H+ (R00248, EC 1.4.1.4). Catalysed by glutamate dehydrogenase (NADP+): FPSM_00302.
* Glutaryl-CoA <=> Crotonoyl-CoA. Glutaryl-CoA + Electron-transferring flavoprotein <=> Crotonoyl-CoA + Reduced electron-transferring flavoprotein + CO2 (R02488, EC 1.3.8.6). Catalysed by glutaryl-CoA dehydrogenase: FPSM_00384.
* L-2-Aminoadipate 6-semialdehyde <=> L-2-Aminoadipate (R13037). Catalysed by L-aminoadipate-semialdehyde dehydrogenase: FPSM_02450.
* Glycine <=> L-Serine. 5,10-Methylenetetrahydrofolate + Glycine + H2O <=> Tetrahydrofolate + L-Serine (R00945, EC 2.1.2.1). Catalysed by glycine hydroxymethyltransferase: FPSM_01641.
* 2-Phospho-D-glycerate <=> Phosphoenolpyruvate. 2-Phospho-D-glycerate <=> Phosphoenolpyruvate + H2O (R00658, EC 4.2.1.11). Catalysed by enolase 1/2/3: FPSM_02220.
* Phenylacetic acid <=> Phenylacetyl-CoA. ATP + Phenylacetic acid + CoA <=> AMP + Diphosphate + Phenylacetyl-CoA (R02539, EC 6.2.1.30). Catalysed by phenylacetate-CoA ligase: FPSM_02373.
* Phenylacetyl-CoA <=> 2-(1,2-Epoxy-1,2-dihydrophenyl)acetyl-CoA. Phenylacetyl-CoA + Oxygen + NADPH + H+ <=> 2-(1,2-Epoxy-1,2-dihydrophenyl)acetyl-CoA + H2O + NADP+ (R09838, EC 1.14.13.149). Catalysed by ring-1,2-phenylacetyl-CoA epoxidase subunit PaaE: FPSM_02604.
* (3S)-3-Hydroxyadipyl-CoA <=> 3-Oxoadipyl-CoA. (3S)-3-Hydroxyadipyl-CoA + NAD+ <=> 3-Oxoadipyl-CoA + NADH + H+ (R06941, EC 1.1.1.157). Catalysed by 3-hydroxybutyryl-CoA dehydrogenase: FPSM_00888, FPSM_01396.
* 3-Oxoadipyl-CoA <=> Succinyl-CoA. Succinyl-CoA + Acetyl-CoA <=> CoA + 3-Oxoadipyl-CoA (R00829, EC 2.3.1.16). Catalysed by acetyl-CoA acyltransferase: FPSM_01080.
* Acetate <=> Acetyl-CoA. ATP + Acetate + CoA <=> AMP + Diphosphate + Acetyl-CoA (R00235, EC 6.2.1.1). Catalysed by acetyl-CoA synthetase: FPSM_01342.
* 10-Formyltetrahydrofolate <=> 5,10-Methenyltetrahydrofolate. 5,10-Methenyltetrahydrofolate + H2O <=> 10-Formyltetrahydrofolate + H+ (R01655, EC 3.5.4.9). Catalysed by methylenetetrahydrofolate dehydrogenase (NADP+) / methenyltetrahydrofolate cyclohydrolase: FPSM_01942.
* 5,10-Methenyltetrahydrofolate <=> 5,10-Methylenetetrahydrofolate. 5,10-Methylenetetrahydrofolate + NADP+ <=> 5,10-Methenyltetrahydrofolate + NADPH (R01220, EC 1.5.1.5). Catalysed by methylenetetrahydrofolate dehydrogenase (NADP+) / methenyltetrahydrofolate cyclohydrolase: FPSM_01942.
* (2R)-3-Sulfolactate <=> 3-Sulfopyruvate. (2R)-3-Sulfolactate + NAD+ <=> 3-Sulfopyruvate + NADH + H+ (R07136, EC 1.1.1.37). Catalysed by malate dehydrogenase: FPSM_01809.
* L-Aspartate <=> 4-Phospho-L-aspartate. ATP + L-Aspartate <=> ADP + 4-Phospho-L-aspartate (R00480, EC 2.7.2.4). Catalysed by aspartate kinase: FPSM_00337; bifunctional aspartokinase / homoserine dehydrogenase 1: FPSM_00282.
* 4-Phospho-L-aspartate <=> L-Aspartate 4-semialdehyde. L-Aspartate 4-semialdehyde + Orthophosphate + NADP+ <=> 4-Phospho-L-aspartate + NADPH + H+ (R02291, EC 1.2.1.11). Catalysed by aspartate-semialdehyde dehydrogenase: FPSM_01813.
* D-Fructose 6-phosphate <=> D-Fructose 1,6-bisphosphate. ATP + D-Fructose 6-phosphate <=> ADP + D-Fructose 1,6-bisphosphate (R00756, EC 2.7.1.11). Catalysed by 6-phosphofructokinase 1: FPSM_01198.
* Oxaloacetate <=> Phosphoenolpyruvate. ATP + Oxaloacetate <=> ADP + Phosphoenolpyruvate + CO2 (R00341, EC 4.1.1.49). Catalysed by phosphoenolpyruvate carboxykinase (ATP): FPSM_02504.
* (S)-Malate <=> Pyruvate + CO2. (S)-Malate + NADP+ <=> Pyruvate + CO2 + NADPH + H+ (R00216, EC 1.1.1.40). Catalysed by malate dehydrogenase (oxaloacetate-decarboxylating)(NADP+): FPSM_00662.
* Acetaldehyde <=> Acetate. Acetaldehyde + NAD+ + H2O <=> Acetate + NADH + H+ (R00710, EC 1.2.1.3). Catalysed by aldehyde dehydrogenase (NAD+): FPSM_01484.
* Fumarate + Acetoacetate <=> 4-Fumarylacetoacetate. Acetoacetate + Fumarate <=> 4-Fumarylacetoacetate + H2O (R01364, EC 3.7.1.2). Catalysed by fumarylacetoacetase: FPSM_01642.
* Pyruvate <=> Phosphoenolpyruvate. ATP + Pyruvate <=> ADP + Phosphoenolpyruvate (R00200, EC 2.7.1.40). Catalysed by pyruvate kinase: FPSM_00230.
* Pyruvate <=> Acetyl-CoA. Pyruvate + CoA + NAD+ <=> Acetyl-CoA + CO2 + NADH + H+ (R00209, EC 1.2.1.104). Catalysed by pyruvate dehydrogenase E1 component subunit alpha: FPSM_02300; pyruvate dehydrogenase E1 component subunit beta: FPSM_00373; dihydrolipoyl dehydrogenase: FPSM_01070, FPSM_01615; pyruvate dehydrogenase E2 component (dihydrolipoyllysine-residue acetyltransferase): FPSM_02299.
* (S)-3-Hydroxybutanoyl-CoA <=> Acetoacetyl-CoA. (S)-3-Hydroxybutanoyl-CoA + NADP+ <=> Acetoacetyl-CoA + NADPH + H+ (R01976, EC 1.1.1.157). Catalysed by 3-hydroxybutyryl-CoA dehydrogenase: FPSM_00888, FPSM_01396.
* 2-Oxoglutarate <=> Succinyl-CoA. 2-Oxoglutarate + CoA + NAD+ <=> Succinyl-CoA + CO2 + NADH + H+ (R08549, EC 1.2.1.105). Catalysed by 2-oxoglutarate dehydrogenase E1 component: FPSM_02537; dihydrolipoyl dehydrogenase: FPSM_01070, FPSM_01615; 2-oxoglutarate dehydrogenase E2 component (dihydrolipoamide succinyltransferase): FPSM_01742, FPSM_02538.
* L-Glutamate <=> L-Glutamyl-tRNA(Glu). tRNA(Glu) + L-Glutamate + ATP <=> L-Glutamyl-tRNA(Glu) + Diphosphate + AMP (R05578, EC 6.1.1.17). Catalysed by glutamyl-tRNA synthetase: FPSM_02634.
* L-Glutamyl-tRNA(Glu) <=> (S)-4-Amino-5-oxopentanoate. L-Glutamyl-tRNA(Glu) + NADPH + H+ <=> (S)-4-Amino-5-oxopentanoate + tRNA(Glu) + NADP+ (R04109, EC 1.2.1.70). Catalysed by glutamyl-tRNA reductase: FPSM_00046.
* (S)-4-Amino-5-oxopentanoate <=> 5-Aminolevulinate. 5-Aminolevulinate <=> (S)-4-Amino-5-oxopentanoate (R02272, EC 5.4.3.8). Catalysed by glutamate-1-semialdehyde 2,1-aminomutase: FPSM_02114.
* 5-Aminolevulinate <=> Porphobilinogen. 2 5-Aminolevulinate <=> Porphobilinogen + 2 H2O (R00036, EC 4.2.1.24). Catalysed by porphobilinogen synthase: FPSM_00037.
* Porphobilinogen <=> Hydroxymethylbilane. 4 Porphobilinogen + H2O <=> Hydroxymethylbilane + 4 Ammonia (R00084, EC 2.5.1.61). Catalysed by hydroxymethylbilane synthase: FPSM_00045.
* Hydroxymethylbilane <=> Uroporphyrinogen III. Hydroxymethylbilane <=> Uroporphyrinogen III + H2O (R03165, EC 4.2.1.75). Catalysed by uroporphyrinogen-III synthase: FPSM_00044, FPSM_00204.
* 3-Phospho-D-glycerate <=> 3-Phosphonooxypyruvate. 3-Phospho-D-glycerate + NAD+ <=> 3-Phosphonooxypyruvate + NADH + H+ (R01513, EC 1.1.1.95). Catalysed by D-3-phosphoglycerate dehydrogenase / 2-oxoglutarate reductase: FPSM_00067, FPSM_01685.
* D-Ribose 5-phosphate <=> 5-Phospho-alpha-D-ribose 1-diphosphate. ATP + D-Ribose 5-phosphate <=> AMP + 5-Phospho-alpha-D-ribose 1-diphosphate (R01049, EC 2.7.6.1). Catalysed by ribose-phosphate pyrophosphokinase: FPSM_00156.
* L-Serine <=> O-Acetyl-L-serine. L-Serine + Acetyl-CoA <=> O-Acetyl-L-serine + CoA (R00586, EC 2.3.1.30). Catalysed by serine O-acetyltransferase: FPSM_02159, FPSM_02164.
* L-Serine <=> 5,10-Methylenetetrahydromethanopterin. L-Serine + 5,6,7,8-Tetrahydromethanopterin <=> 5,10-Methylenetetrahydromethanopterin + Glycine + H2O (R09099, EC 2.1.2.1). Catalysed by glycine hydroxymethyltransferase: FPSM_01641.
* 2-Phospho-D-glycerate <=> 3-Phospho-D-glycerate (R01518, EC 5.4.2.12). Catalysed by 2,3-bisphosphoglycerate-independent phosphoglycerate mutase: FPSM_00651.
* alpha-D-Glucose 6-phosphate <=> beta-D-Fructose 6-phosphate (R02740, EC 5.3.1.9). Catalysed by glucose-6-phosphate isomerase: FPSM_00154.
* Homogentisate <=> 4-Maleylacetoacetate. Homogentisate + Oxygen <=> 4-Maleylacetoacetate (R02519, EC 1.13.11.5). Catalysed by homogentisate 1,2-dioxygenase: FPSM_00251.
* L-Aspartate 4-semialdehyde <=> (2S,4S)-4-Hydroxy-2,3,4,5-tetrahydrodipicolinate. L-Aspartate 4-semialdehyde + Pyruvate <=> (2S,4S)-4-Hydroxy-2,3,4,5-tetrahydrodipicolinate + H2O (R10147, EC 4.3.3.7). Catalysed by 4-hydroxy-tetrahydrodipicolinate synthase: FPSM_00962.
* 3-Hydroxypimeloyl-CoA <=> 3-Oxopimeloyl-CoA. 3-Hydroxypimeloyl-CoA + NAD+ <=> 3-Oxopimeloyl-CoA + NADH + H+ (R05305, EC 1.1.1.35). Catalysed by 3-hydroxyacyl-CoA dehydrogenase: FPSM_01082.
* 3-Oxopimeloyl-CoA <=> Glutaryl-CoA. 3-Oxopimeloyl-CoA + CoA <=> Glutaryl-CoA + Acetyl-CoA (R05586, EC 2.3.1.16). Catalysed by acetyl-CoA acyltransferase: FPSM_01080.
* Ammonia <=> L-Glutamine. ATP + L-Glutamate + Ammonia <=> ADP + Orthophosphate + L-Glutamine (R00253, EC 6.3.1.2). Catalysed by glutamine synthetase: FPSM_01793.
* 3'-Phosphoadenylyl sulfate <=> Adenylyl sulfate. 3'-Phosphoadenylyl sulfate + H2O <=> Adenylyl sulfate + Orthophosphate (R00508, EC 3.1.3.7). Catalysed by bifunctional oligoribonuclease and PAP phosphatase NrnA: FPSM_00907.
* Thiosulfate <=> Sulfite. Thiosulfate + Cyanide ion <=> Sulfite + Thiocyanate (R01931, EC 2.8.1.1). Catalysed by thiosulfate sulfurtransferase: FPSM_00987.
* UDP-glucose <=> UDP-glucuronate. UDP-glucose + H2O + 2 NAD+ <=> UDP-glucuronate + 2 NADH + 2 H+ (R00286, EC 1.1.1.22). Catalysed by UDPglucose 6-dehydrogenase: FPSM_02207.
* D-Fructose 1-phosphate <=> Glycerone phosphate. D-Fructose 1-phosphate <=> Glycerone phosphate + D-Glyceraldehyde (R02568, EC 4.1.2.13). Catalysed by fructose-bisphosphate aldolase, class II: FPSM_00359.
* D-Glucose 1-phosphate <=> alpha-D-Glucose. D-Glucose 1-phosphate + H2O <=> alpha-D-Glucose + Orthophosphate (R00947, EC 3.1.3.10). Catalysed by glucose-1-phosphatase: FPSM_00766.
* D-Glucose 1-phosphate <=> alpha-D-Glucose 6-phosphate (R00959, EC 5.4.2.2). Catalysed by phosphoglucomutase: FPSM_02050.
* Butanoyl-CoA <=> Crotonoyl-CoA. Butanoyl-CoA + NAD+ <=> Crotonoyl-CoA + NADH + H+ (R01171, EC 1.3.1.44). Catalysed by enoyl-[acyl-carrier protein] reductase / trans-2-enoyl-CoA reductase (NAD+): FPSM_00956.
* Pyridoxamine <=> Pyridoxal. Pyridoxamine + H2O + Oxygen <=> Pyridoxal + Ammonia + Hydrogen peroxide (R01710, EC 1.4.3.5). Catalysed by pyridoxamine 5'-phosphate oxidase: FPSM_01102.
* Pyridoxine <=> Pyridoxal. Pyridoxine + Oxygen <=> Pyridoxal + Hydrogen peroxide (R01711, EC 1.4.3.5). Catalysed by pyridoxamine 5'-phosphate oxidase: FPSM_01102.
* L-Threonine <=> Glycine. L-Threonine <=> Glycine + Acetaldehyde (R00751, EC 4.1.2.48). Catalysed by threonine aldolase: FPSM_01499.
* L-Homoserine <=> L-Aspartate 4-semialdehyde. L-Homoserine + NAD+ <=> L-Aspartate 4-semialdehyde + NADH + H+ (R01773, EC 1.1.1.3). Catalysed by bifunctional aspartokinase / homoserine dehydrogenase 1: FPSM_00282.
* L-Homoserine <=> L-Aspartate 4-semialdehyde. L-Homoserine + NADP+ <=> L-Aspartate 4-semialdehyde + NADPH + H+ (R01775, EC 1.1.1.3). Catalysed by bifunctional aspartokinase / homoserine dehydrogenase 1: FPSM_00282.
* LL-2,6-Diaminoheptanedioate <=> meso-2,6-Diaminoheptanedioate (R02735, EC 5.1.1.7). Catalysed by diaminopimelate epimerase: FPSM_02125.
* D-Allose 6-phosphate <=> D-Allulose 6-phosphate (R09030, EC 5.3.1.6). Catalysed by ribose 5-phosphate isomerase B: FPSM_02624.
* 3-Hydroxy-3-(4-methylpent-3-en-1-yl)glutaryl-CoA <=> 7-Methyl-3-oxo-6-octenoyl-CoA. 3-Hydroxy-3-(4-methylpent-3-en-1-yl)glutaryl-CoA <=> 7-Methyl-3-oxo-6-octenoyl-CoA + Acetate (R08090, EC 4.1.3.4). Catalysed by hydroxymethylglutaryl-CoA lyase: FPSM_00978.
* 7-Methyl-3-oxo-6-octenoyl-CoA <=> 5-Methylhex-4-enoyl-CoA + Acetyl-CoA. 7-Methyl-3-oxo-6-octenoyl-CoA + CoA <=> 5-Methylhex-4-enoyl-CoA + Acetyl-CoA (R08091, EC 2.3.1.16). Catalysed by acetyl-CoA acyltransferase: FPSM_01080.
* 5-Methyl-3-oxo-4-hexenoyl-CoA <=> 3-Methylcrotonyl-CoA. 5-Methyl-3-oxo-4-hexenoyl-CoA + CoA <=> 3-Methylcrotonyl-CoA + Acetyl-CoA (R08095, EC 2.3.1.16). Catalysed by acetyl-CoA acyltransferase: FPSM_01080.
* O-Phospho-L-serine <=> 3-Phosphonooxypyruvate. O-Phospho-L-serine + 2-Oxoglutarate <=> 3-Phosphonooxypyruvate + L-Glutamate (R04173, EC 2.6.1.52). Catalysed by phosphoserine aminotransferase: FPSM_01684.
* 2,3,4,5-Tetrahydrodipicolinate <=> (2S,4S)-4-Hydroxy-2,3,4,5-tetrahydrodipicolinate. 2,3,4,5-Tetrahydrodipicolinate + NAD+ + H2O <=> (2S,4S)-4-Hydroxy-2,3,4,5-tetrahydrodipicolinate + NADH + H+ (R04198, EC 1.17.1.8). Catalysed by 4-hydroxy-tetrahydrodipicolinate reductase: FPSM_02040.
* 2,3,4,5-Tetrahydrodipicolinate <=> (2S,4S)-4-Hydroxy-2,3,4,5-tetrahydrodipicolinate. 2,3,4,5-Tetrahydrodipicolinate + NADP+ + H2O <=> (2S,4S)-4-Hydroxy-2,3,4,5-tetrahydrodipicolinate + NADPH + H+ (R04199, EC 1.17.1.8). Catalysed by 4-hydroxy-tetrahydrodipicolinate reductase: FPSM_02040.
* 2,3,4,5-Tetrahydrodipicolinate <=> N-Succinyl-2-L-amino-6-oxoheptanedioate. Succinyl-CoA + 2,3,4,5-Tetrahydrodipicolinate + H2O <=> CoA + N-Succinyl-2-L-amino-6-oxoheptanedioate (R04365, EC 2.3.1.117). Catalysed by 2,3,4,5-tetrahydropyridine-2,6-dicarboxylate N-succinyltransferase: FPSM_01182.
* N-Succinyl-LL-2,6-diaminoheptanedioate <=> N-Succinyl-2-L-amino-6-oxoheptanedioate. N-Succinyl-LL-2,6-diaminoheptanedioate + 2-Oxoglutarate <=> N-Succinyl-2-L-amino-6-oxoheptanedioate + L-Glutamate (R04475, EC 2.6.1.17). Catalysed by acetylornithine/N-succinyldiaminopimelate aminotransferase: FPSM_01034.
* Chloroacetaldehyde <=> Chloroacetic acid. Chloroacetaldehyde + NAD+ + H2O <=> Chloroacetic acid + NADH + H+ (R05286, EC 1.2.1.3). Catalysed by aldehyde dehydrogenase (NAD+): FPSM_01484.
* Chloroacetic acid <=> Glycolate. Chloroacetic acid + H2O <=> Glycolate + Hydrochloric acid (R05287, EC 3.8.1.2). Catalysed by 2-haloacid dehalogenase: FPSM_02264.
* trans-3-Chloroallyl aldehyde <=> trans-3-Chloroacrylic acid. trans-3-Chloroallyl aldehyde + H2O <=> trans-3-Chloroacrylic acid + 2 H+ (R05237, EC 1.2.1.3). Catalysed by aldehyde dehydrogenase (NAD+): FPSM_01484.
* cis-3-Chloroallyl aldehyde <=> cis-3-Chloroacrylic acid. cis-3-Chloroallyl aldehyde + H2O <=> cis-3-Chloroacrylic acid + 2 H+ (R05238, EC 1.2.1.3). Catalysed by aldehyde dehydrogenase (NAD+): FPSM_01484.
* Benzoylacetyl-CoA <=> Benzoyl-CoA. Benzoylacetyl-CoA + CoA <=> Benzoyl-CoA + Acetyl-CoA (R05506, EC 2.3.1.16). Catalysed by acetyl-CoA acyltransferase: FPSM_01080.
* 3,24-Dioxocholest-4-en-26-oyl-CoA <=> 3-Oxochol-4-en-24-oyl-CoA. 3,24-Dioxocholest-4-en-26-oyl-CoA + CoA <=> 3-Oxochol-4-en-24-oyl-CoA + Propanoyl-CoA (R13467, EC 2.3.1.16). Catalysed by acetyl-CoA acyltransferase: FPSM_01080.
* 3,22-Dioxochol-4-en-24-oyl-CoA <=> 3-Oxopregnene-20-carboxyl-CoA. 3,22-Dioxochol-4-en-24-oyl-CoA + CoA <=> 3-Oxopregnene-20-carboxyl-CoA + Acetyl-CoA (R13471, EC 2.3.1.16). Catalysed by acetyl-CoA acyltransferase: FPSM_01080.
* 3-[(3aS,4S,5R,7aS)-5-Hydroxy-7a-methyl-1-oxooctahydro-1H-inden-4-yl]-3-oxopropanoyl-CoA <=> (3aS,4S,5R,7aS)-5-Hydroxy-7a-methyl-1-oxooctahydro-1H-indene-4-carboxyl-CoA + Acetyl-CoA. 3-[(3aS,4S,5R,7aS)-5-Hydroxy-7a-methyl-1-oxooctahydro-1H-inden-4-yl]-3-oxopropanoyl-CoA + CoA <=> (3aS,4S,5R,7aS)-5-Hydroxy-7a-methyl-1-oxooctahydro-1H-indene-4-carboxyl-CoA + Acetyl-CoA (R13479, EC 2.3.1.16). Catalysed by acetyl-CoA acyltransferase: FPSM_01080.
* 9-Carboxy-6-methyl-3,7-dioxononanoyl-CoA <=> 7-Carboxy-4-methyl-5-oxoheptanoyl-CoA. 9-Carboxy-6-methyl-3,7-dioxononanoyl-CoA + CoA <=> 7-Carboxy-4-methyl-5-oxoheptanoyl-CoA + Acetyl-CoA (R13483, EC 2.3.1.16). Catalysed by acetyl-CoA acyltransferase: FPSM_01080.

## Other genes on the map
* FPSM_02529: Ferredoxin, 2Fe-2s [K04755]

Name of this pathway: Microbial metabolism in diverse environments - Flavobacterium psychrophilum CSF259-93
KEGG pathway fpc01120
Class: Pathway map

## Modules complete in this genome
* Pentose phosphate pathway, non-oxidative phase, fructose-6P => ribose-5P (M00007)
